Aromatic Compounds Degradation, B Ketoadipate pathway in Klebsiella pneumoniae subsp. pneumoniae MGH 78578
Subsystem of KP (mendessoares/MMinte), a genome-scale metabolic model of Klebsiella pneumoniae subsp. pneumoniae MGH 78578. It holds 7 reactions and 10 genes.
The model file names no subsystems; reactions are grouped by the subsystem or pathway that their identifiers have in BiGG, VMH, KEGG or MetaCyc, so a group may be only a fragment of its pathway.

reaction | equation | compartment | EC | gene rule | PMID
benzoate 1,2-dioxygenase | Benzoate + H+ + NADH + O2 => Cis-1,2-Dihydroxycyclohexa-3,5-diene-1-carboxylate + NAD+ | cytosol | 1.14.12.10 | KPN_01870 and KPN_01872 and KPN_01871 | -
1,2-dihydrodihydroxybenzoate dehydrogenase | Cis-1,2-Dihydroxycyclohexa-3,5-diene-1-carboxylate + NAD+ => Catechol + CO2 + NADH | cytosol | 1.3.1.25 | KPN_01869 | -
catechol 1,2-dioxygenase; | Catechol + O2 => Cis,cis-Muconate + 2 H+ | cytosol | 1.13.11.1 | KPN_01873 | -
muconate cycloisomerase | Cis,cis-Muconate + H+ <=> Mucolactone | cytosol | 5.5.1.1 | KPN_01875 | -
mucolactone isomerase | Mucolactone <=> 5-Oxo-4,5-dihydrofuran-2-acetate | cytosol | 5.3.3.4 | KPN_01874 | -
3-oxoadipate enol-lactone hydrolase | 5-Oxo-4,5-dihydrofuran-2-acetate + H2O => 3-Oxoadipate + H+ | cytosol | 3.1.1.24 | KPN_01542 | -
3-oxoadipate CoA-transferase | 3-Oxoadipate + Succinyl-CoA => 3-Oxoadipyl-CoA + Succinate | cytosol | 2.8.3.6 | KPN_01538 and KPN_01539 | -

Genes: KPN_01538, KPN_01539, KPN_01870, KPN_01872, KPN_01871, KPN_01869, KPN_01873, KPN_01875, KPN_01874, KPN_01542